One subsystem of AGORA2 Bacillus thuringiensis serovar pulsiensis BGSC 4CC1, a genome-scale metabolic model of Bacillus thuringiensis serovar pulsiensis BGSC 4CC1, version 2.01: 15 reactions and 7 genes.

reaction | equation | compartment | EC | gene rule | PMID
8-amino-7-oxononanoate synthase | L-alanine + proton + Pimeloyl-CoA <-> 8-Amino-7-oxononanoate + Carbon dioxide + Coenzyme A | cytosol | 2.3.1.47 | - | -
adenosylmethionine-8-amino-7-oxononanoate transaminase | 8-Amino-7-oxononanoate + S-Adenosyl-L-methionine <-> S-Adenosyl-4-methylthio-2-oxobutanoate + 7,8-Diaminononanoate | cytosol | 2.6.1.62 | 527028.3.2710.peg or 527028.3.5360.peg | -
dethiobiotin synthase | ATP + Carbon dioxide + 7,8-Diaminononanoate -> ADP + Dethiobiotin + 3 proton + hydrogenphosphate | cytosol | 6.3.3.3 | 527028.3.5361.peg | -
Biotin synthase | S-Adenosyl-L-methionine + Dethiobiotin + Sulfur -> Biotin + 5-Deoxyadenosine + proton + L-methionine | cytosol | 2.8.1.6 | 527028.3.5365.peg | -
biotin-carboxyl-carrier-protein:carbon-dioxide ligase (ADP-forming) | Holocarboxylase (biotin covalent bound to Lys residue of apoC) + ATP + Bicarbonate -> ADP + Carboxybiotin-carboxyl-carrier protein + proton + hydrogenphosphate | cytosol | - | unknown genes and BTHUR0012_RS19670 and BTHUR0012_RS19665 | -
Malonyl-CoA methyltransferase BioC | S-Adenosyl-L-methionine + Malonyl-CoA -> S-Adenosyl-L-homocysteine + Malonyl-CoA methyl ester | cytosol | 2.1.1.197 | - | -
Malonyl-CoA condensation catalyzed by FabH | proton + Malonyl-[acyl-carrier protein] + Malonyl-CoA methyl ester -> 3-ketoglutaryl-ACP methyl ester + Carbon dioxide + Coenzyme A | cytosol | - | - | -
3-ketoacyl-ACP-reductase (FabG) | 3-ketoglutaryl-ACP methyl ester + proton + Nicotinamide adenine dinucleotide phosphate - reduced -> 3-hydroxyglutaryl-ACP methyl ester + Nicotinamide adenine dinucleotide phosphate | cytosol | - | - | -
3-hydroxyacyl-ACP-dehydratase (FabZ) | 3-hydroxyglutaryl-ACP methyl ester -> Enoylglutaryl-ACP methyl ester + Water | cytosol | - | - | -
Enoyl-ACP-reductase (FabI) | Enoylglutaryl-ACP methyl ester + proton + Nicotinamide adenine dinucleotide phosphate - reduced -> Glutaryl-ACP methyl ester + Nicotinamide adenine dinucleotide phosphate | cytosol | - | - | -
Glutaryl-ACP condensation catalyzed by FabB or FabF | Glutaryl-ACP methyl ester + proton + Malonyl-[acyl-carrier protein] -> 3-ketopimeloyl-ACP methyl ester + acyl carrier protein + Carbon dioxide | cytosol | - | - | -
3-ketoacyl-ACP-reductase (FabG) | 3-ketopimeloyl-ACP methyl ester + proton + Nicotinamide adenine dinucleotide phosphate - reduced -> 3-hydroxypimeloyl-ACP methyl ester + Nicotinamide adenine dinucleotide phosphate | cytosol | - | - | -
3-hydroxyacyl-ACP-dehydratase (FabZ) | 3-hydroxypimeloyl-ACP methyl ester -> Enoylpimeloyl-ACP methyl ester + Water | cytosol | - | - | -
Enoyl-ACP-reductase (FabI) | Enoylpimeloyl-ACP methyl ester + proton + Nicotinamide adenine dinucleotide phosphate - reduced -> Nicotinamide adenine dinucleotide phosphate + Pimeloyl-ACP methyl ester | cytosol | - | - | -
Cleavage of ester from pimeloyl-ACP methyl ester (BioH) | Water + Pimeloyl-ACP methyl ester -> proton + methanol + Pimeloyl-ACP | cytosol | 3.1.1.85 | 527028.3.5363_4.peg | -

Genes: 527028.3.2710.peg, 527028.3.5360.peg, BTHUR0012_RS19670, BTHUR0012_RS19665, 527028.3.5365.peg, 527028.3.5361.peg, 527028.3.5363_4.peg

Subsystem: Biotin metabolism